One subsystem of ecModel_batch (SysBioChalmers/EnzymeConstrained_humanModels), a genome-scale metabolic model of Homo sapiens: 30 reactions and 9 genes.

1. (No1)
   H+ [cytosol] + lanosterol [cytosol] + NADPH [cytosol] + 0.0016244 prot_Q15392 [extracellular] → 24,25-dihydrolanosterol [cytosol] + NADP+ [cytosol]
   Genes: DHCR24

2. (No1)
   24,25-dihydrolanosterol [cytosol] + H+ [cytosol] + NADPH [cytosol] + O2 [cytosol] + 0.044092 prot_Q16850 [extracellular] → 4,4-dimethyl-14alpha-hydroxymethyl-5alpha-cholesta-8-en-3beta-ol [cytosol] + H2O [cytosol] + NADP+ [cytosol]
   Genes: CYP51A1

3. (No1)
   4,4-dimethyl-14alpha-hydroxymethyl-5alpha-cholesta-8-en-3beta-ol [cytosol] + H+ [cytosol] + NADPH [cytosol] + O2 [cytosol] + 0.044092 prot_Q16850 [extracellular] → 4,4-dimethyl-14alpha-formyl-5alpha-cholesta-8-en-3beta-ol [cytosol] + 2 H2O [cytosol] + NADP+ [cytosol]
   Genes: CYP51A1

4. (No1)
   4,4-dimethyl-14alpha-formyl-5alpha-cholesta-8-en-3beta-ol [cytosol] + NADPH [cytosol] + O2 [cytosol] + 0.044092 prot_Q16850 [extracellular] → 4,4-dimethyl-5alpha-cholesta-8,14-dien-3-beta-ol [cytosol] + formate [cytosol] + H2O [cytosol] + NADP+ [cytosol]
   Genes: CYP51A1

5. (arm)
   4,4-dimethyl-5alpha-cholesta-8,14-dien-3-beta-ol + H+ + NADPH → pmet_HMR_1540  (cytosol)
   Genes: LBR or TM7SF2

6. (No1)
   0.00429 prot_Q14739 [extracellular] + pmet_HMR_1540 [cytosol] → 4,4-dimethyl-5alpha-cholesta-8-en-3-beta-ol [cytosol] + NADP+ [cytosol]
   Genes: LBR

7. (arm)
   4,4-dimethyl-5alpha-cholesta-8-en-3-beta-ol + H+ + NADPH + O2 → pmet_HMR_1543  (cytosol)
   Genes: MSMO1 or FAXDC2

8. (No1)
   1.177e-05 prot_Q15800 [extracellular] + pmet_HMR_1543 [cytosol] → 4alpha-hydroxymethyl-4beta-methyl-5alpha-cholesta-8-en-3beta-ol [cytosol] + H2O [cytosol] + NADP+ [cytosol]
   Genes: MSMO1

9. (arm)
   4alpha-hydroxymethyl-4beta-methyl-5alpha-cholesta-8-en-3beta-ol + H+ + NADPH + O2 → pmet_HMR_1544  (cytosol)
   Genes: MSMO1 or FAXDC2

10. (No1)
   1.177e-05 prot_Q15800 [extracellular] + pmet_HMR_1544 [cytosol] → 4alpha-formyl-4beta-methyl-5alpha-cholesta-8-en-3beta-ol [cytosol] + 2 H2O [cytosol] + NADP+ [cytosol]
   Genes: MSMO1

11. (arm)
   4alpha-formyl-4beta-methyl-5alpha-cholesta-8-en-3beta-ol + H+ + NADPH + O2 → pmet_HMR_1545  (cytosol)
   Genes: MSMO1 or FAXDC2

12. (No1)
   1.177e-05 prot_Q15800 [extracellular] + pmet_HMR_1545 [cytosol] → 4alpha-carboxy-4beta-methyl-5alpha-cholesta-8-en-3beta-ol [cytosol] + H2O [cytosol] + NADP+ [cytosol]
   Genes: MSMO1

13. (No1)
   4alpha-carboxy-4beta-methyl-5alpha-cholesta-8-en-3beta-ol [cytosol] + NADP+ [cytosol] + 1.1067e-06 prot_Q15738 [extracellular] → 4alpha-methyl-5alpha-cholesta-8-en-3-one [cytosol] + CO2 [cytosol] + H+ [cytosol] + NADPH [cytosol]
   Genes: NSDHL

14. (No1)
   4alpha-methyl-5alpha-cholesta-8-en-3-one [cytosol] + H+ [cytosol] + NADPH [cytosol] + 0.00038052 prot_P56937 [extracellular] → 4alpha-methyl-cholesta-8-enol [cytosol] + NADP+ [cytosol]
   Genes: HSD17B7

15. (arm)
   4alpha-methyl-cholesta-8-enol + H+ + NADPH + O2 → pmet_HMR_1548  (cytosol)
   Genes: MSMO1 or FAXDC2

16. (No1)
   1.177e-05 prot_Q15800 [extracellular] + pmet_HMR_1548 [cytosol] → 4alpha-hydroxymethyl-5alpha-cholesta-8-en-3beta-ol [cytosol] + H2O [cytosol] + NADP+ [cytosol]
   Genes: MSMO1

17. (arm)
   4alpha-hydroxymethyl-5alpha-cholesta-8-en-3beta-ol + H+ + NADPH + O2 → pmet_HMR_1549  (cytosol)
   Genes: MSMO1 or FAXDC2

18. (No1)
   1.177e-05 prot_Q15800 [extracellular] + pmet_HMR_1549 [cytosol] → 4alpha-formyl-5alpha-cholesta-8-en-3beta-ol [cytosol] + 2 H2O [cytosol] + NADP+ [cytosol]
   Genes: MSMO1

19. (arm)
   4alpha-formyl-5alpha-cholesta-8-en-3beta-ol + H+ + NADPH + O2 → pmet_HMR_1550  (cytosol)
   Genes: MSMO1 or FAXDC2

20. (No1)
   1.177e-05 prot_Q15800 [extracellular] + pmet_HMR_1550 [cytosol] → 4alpha-carboxy-5alpha-cholesta-8-en-3beta-ol [cytosol] + H2O [cytosol] + NADP+ [cytosol]
   Genes: MSMO1

21. (No1)
   4alpha-carboxy-5alpha-cholesta-8-en-3beta-ol [cytosol] + NADP+ [cytosol] + 1.1067e-06 prot_Q15738 [extracellular] → 5alpha-cholesta-8-en-3-one [cytosol] + CO2 [cytosol] + H+ [cytosol] + NADPH [cytosol]
   Genes: NSDHL

22. (No1)
   5alpha-cholesta-8-en-3-one [cytosol] + H+ [cytosol] + NADPH [cytosol] + 0.00038052 prot_P56937 [extracellular] → cholestenol [cytosol] + NADP+ [cytosol]
   Genes: HSD17B7

23. (No1)
   cholestenol [cytosol] + 0.00065669 prot_Q15125 [extracellular] → lathosterol [cytosol]
   Genes: EBP

24. (No2)
   1.177e-05 prot_Q96IV6 [extracellular] + pmet_HMR_1550 [cytosol] → 4alpha-carboxy-5alpha-cholesta-8-en-3beta-ol [cytosol] + H2O [cytosol] + NADP+ [cytosol]
   Genes: FAXDC2

25. (No2)
   1.177e-05 prot_Q96IV6 [extracellular] + pmet_HMR_1549 [cytosol] → 4alpha-formyl-5alpha-cholesta-8-en-3beta-ol [cytosol] + 2 H2O [cytosol] + NADP+ [cytosol]
   Genes: FAXDC2

26. (No2)
   1.177e-05 prot_Q96IV6 [extracellular] + pmet_HMR_1548 [cytosol] → 4alpha-hydroxymethyl-5alpha-cholesta-8-en-3beta-ol [cytosol] + H2O [cytosol] + NADP+ [cytosol]
   Genes: FAXDC2

27. (No2)
   1.177e-05 prot_Q96IV6 [extracellular] + pmet_HMR_1545 [cytosol] → 4alpha-carboxy-4beta-methyl-5alpha-cholesta-8-en-3beta-ol [cytosol] + H2O [cytosol] + NADP+ [cytosol]
   Genes: FAXDC2

28. (No2)
   1.177e-05 prot_Q96IV6 [extracellular] + pmet_HMR_1544 [cytosol] → 4alpha-formyl-4beta-methyl-5alpha-cholesta-8-en-3beta-ol [cytosol] + 2 H2O [cytosol] + NADP+ [cytosol]
   Genes: FAXDC2

29. (No2)
   1.177e-05 prot_Q96IV6 [extracellular] + pmet_HMR_1543 [cytosol] → 4alpha-hydroxymethyl-4beta-methyl-5alpha-cholesta-8-en-3beta-ol [cytosol] + H2O [cytosol] + NADP+ [cytosol]
   Genes: FAXDC2

30. (No2)
   0.00429 prot_O76062 [extracellular] + pmet_HMR_1540 [cytosol] → 4,4-dimethyl-5alpha-cholesta-8-en-3-beta-ol [cytosol] + NADP+ [cytosol]
   Genes: TM7SF2

Subsystem: Cholesterol biosynthesis 3 (Kandustch-Russell pathway)